One subsystem of Model Exported from COBRA Toolbox (emilpaulitz/PCM), a genome-scale metabolic model of an organism or community that the file does not name: 10 reactions and 7 genes.

reaction | equation | compartment | EC | gene rule | PMID
glutathione:NADP+ oxidoreductase | NADPH + H+, proton + Glutathione disulfide + 0.280598 prot_G00908 -> NADP+ + 2 Glutathione | chloroplast | 1.8.1.7 | ATZin9_3G49920 | -
glutathione:hydrogen-peroxide oxidoreductase | Hydrogen peroxide + 2 Glutathione + 0.0106857 prot_Q9SZ54 -> 2 H2O, water + Glutathione disulfide | chloroplast | 1.11.1.9 | At4g31870 | -
glutathione gamma-glutamylaminopeptidase | H2O, water + Glutathione + 0.447453 prot_standard -> Glutamate + Cys-Gly | chloroplast | 3.4.19.13 | - | -
L-glutamate:L-cysteine gamma-ligase (ADP-forming) | Adenosine 5-triphosphate + Glutamate + Cysteine + 2.0498 prot_G01128 -> Adenosine 5-diphosphate + Orthophosphate + gamma-L-Glutamyl-L-cysteine | chloroplast | 6.3.2.2 | ATZin9_4G30490 | -
gamma-L-glutamyl-L-cysteine:glycine ligase (ADP-forming) | Adenosine 5-triphosphate + Glycine + gamma-L-Glutamyl-L-cysteine + 1.06773 prot_P46416 -> Adenosine 5-diphosphate + Orthophosphate + Glutathione + 2 H+, proton | chloroplast | 6.3.2.3 | At5g27380 | -
glutathione:dehydroascorbate oxidoreductase | 2 Glutathione + Dehydroascorbate + 7.93404e-05 prot_Q8LE52 -> Ascorbate + Glutathione disulfide | chloroplast | 1.8.5.1 | At5g16710 | -
L-cysteinylglycine dipeptidase | H2O, water + Cys-Gly + 0.143914 prot_Q8RX72 -> Glycine + Cysteine | chloroplast | 3.4.11.1, 3.4.11.2, 3.4.11.23, 3.4.13.- | At4g30910 | -
L-cysteinylglycine dipeptidase | H2O, water + Cys-Gly + 0.143954 prot_Q944P7 -> Glycine + Cysteine | chloroplast | 3.4.11.1, 3.4.11.2, 3.4.11.23, 3.4.13.- | At4g30920 | -
Isocitrate:NADP+ oxidoreductase (decarboxylating) | NADP+ + Isocitrate + 0.447453 prot_standard -> NADPH + alpha-Ketoglutarate, 2-Oxoglutarate + CO2, carbon dioxide | chloroplast | 1.1.1.42 | - | -
Isocitrate:NADP+ oxidoreductase (decarboxylating) (reversible) | NADPH + alpha-Ketoglutarate, 2-Oxoglutarate + CO2, carbon dioxide + 0.447453 prot_standard -> NADP+ + Isocitrate | chloroplast | 1.1.1.42 | - | -

Genes: ATZin9_3G49920, At4g31870, At5g27380, ATZin9_4G30490, At4g30910, At4g30920, At5g16710

Subsystem: Glutathione metabolism